One subsystem of Gut microbiome atlas model msp_0003, a genome-scale metabolic model of Bacteroides cellulosilyticus (metagenomic species pangenome msp_0003): 8 reactions.
The model file names no subsystems; reactions are grouped by the subsystem or pathway that their identifiers have in BiGG, VMH, KEGG or MetaCyc, so a group may be only a fragment of its pathway.

1. Isocitrate:NADP+ oxidoreductase (decarboxylating), EC 1.1.1.42
   NADP + Isocitrate → NADPH + CO2 + 2-Oxoglutarate  (cytosol)

2. glutathione:NADP+ oxidoreductase, EC 1.6.4.2, 1.8.1.7
   NADPH + H+ + Oxidized glutathione → NADP + 2 GSH  (cytosol)

3. Glutathione:hydrogen-peroxide oxidoreductase, EC 1.11.1.9
   H2O2 + 2 GSH → 2 H2O + Oxidized glutathione  (cytosol)

4. glutathione hydralase (periplasmic), EC 2.3.2.2, 3.4.11.4
   H2O + GSH ⇌ L-Glutamate + Cys-Gly  (cytosol)

5. membrane alanyl aminopeptidase, EC 3.4.11.2, 3.4.11.1, 3.4.11.23, 3.4.13.3
   H2O + Cys-Gly ⇌ Glycine + L-Cysteine  (cytosol)

6. (5-Glutamyl)-peptide:amino-acid 5-glutamyltransferase, EC 2.3.2.2
   GSH + L-Amino acid ⇌ Cys-Gly + (5-L-Glutamyl)-L-amino acid  (cytosol)

7. 2'-deoxyribonucleoside-diphosphate:tryparedoxin-disulfide, EC 1.17.4.1
   H2O + 2'-Deoxyribonucleoside diphosphate + Tryparedoxin disulfide → 2 H+ + Ribonucleoside diphosphate + Tryparedoxin  (cytosol)

8. 2'-deoxyribonucleoside-diphosphate:trypanothione-disulfide, EC 1.17.4.1
   TSH + Ribonucleoside diphosphate → H2O + TSST + 2'-Deoxyribonucleoside diphosphate  (cytosol)

Subsystem: Glutathione metabolism